# Carbon metabolism - Sulfuracidifex metallicus
KEGG pathway smet01200
Organism: Sulfuracidifex metallicus (Prokaryotes > Archaea > Thermoproteota > Sulfuracidifex)
Derived from the reference map by orthology, which does not show that the pathway is active here.
Class: Pathway map

Carbon metabolism is the most basic aspect of life. This map presents an overall view of central carbon metabolism, where the number of carbons is shown for each compound denoted by a circle, excluding a cofactor (CoA, CoM, THF, or THMPT) that is replaced by an asterisk. The map contains carbon utilization pathways of glycolysis (map00010), pentose phosphate pathway (map00030), and citrate cycle (map00020), and six known carbon fixation pathways (map00710 and map00720) as well as some pathways of methane metabolism (map00680). The six carbon fixation pathways are: (1) reductive pentose phosphate cycle (Calvin cycle) in plants and cyanobacteria that perform oxygenic photosynthesis, (2) reductive citrate cycle in photosynthetic green sulfur bacteria and some chemolithoautotrophs, (3) 3-hydroxypropionate bi-cycle in photosynthetic green nonsulfur bacteria, two variants of 4-hydroxybutyrate pathways in Crenarchaeota called (4) hydroxypropionate-hydroxybutyrate cycle and (5) dicarboxylate-hydroxybutyrate cycle, and (6) reductive acetyl-CoA pathway in methanogenic bacteria.

Hydroxypropionate-hydroxybutylate cycle (module M00375, complete in this genome)
1) Acetyl-CoA => Malonyl-CoA. ATP + Acetyl-CoA + HCO3- <=> ADP + Orthophosphate + Malonyl-CoA (R00742, EC 6.4.1.2). Catalysed by acetyl-CoA/propionyl-CoA carboxylase: RQ359_001280; acetyl-CoA/propionyl-CoA carboxylase: RQ359_001281; biotin carboxyl carrier protein: RQ359_001279.
2) Malonyl-CoA => 3-Oxopropanoate. 3-Oxopropanoate + CoA + NADP+ <=> Malonyl-CoA + NADPH + H+ (R00740, EC 1.2.1.75). Catalysed by malonyl-CoA/succinyl-CoA reductase (NADPH): asd (RQ359_001521).
3) 3-Oxopropanoate => 3-Hydroxypropanoate. 3-Hydroxypropanoate + NADP+ <=> 3-Oxopropanoate + NADPH + H+ (R09289, EC 1.1.1.298). Catalysed by 3-hydroxypropionate dehydrogenase (NADP+): RQ359_000547.
4) 3-Hydroxypropanoate => 3-Hydroxypropionyl-CoA. 3-Hydroxypropionyl-CoA + Diphosphate + AMP <=> 3-Hydroxypropanoate + CoA + ATP (R09286, EC 6.2.1.36). Catalysed by 3-hydroxypropionyl-coenzyme A synthetase: acs (RQ359_001430).
5) 3-Hydroxypropionyl-CoA => Propenoyl-CoA. 3-Hydroxypropionyl-CoA <=> Propenoyl-CoA + H2O (R03045, EC 4.2.1.116). Catalysed by 3-hydroxypropionyl-coenzyme A dehydratase: RQ359_000540.
6) Propenoyl-CoA => Propanoyl-CoA. Propanoyl-CoA + NADP+ <=> Propenoyl-CoA + NADPH + H+ (R00919, EC 1.3.1.84). Catalysed by acryloyl-coenzyme A reductase: RQ359_000671.
7) Propanoyl-CoA => (S)-Methylmalonyl-CoA. ATP + Propanoyl-CoA + HCO3- <=> ADP + Orthophosphate + (S)-Methylmalonyl-CoA (R01859, EC 6.4.1.3). Catalysed by acetyl-CoA/propionyl-CoA carboxylase: RQ359_001280; acetyl-CoA/propionyl-CoA carboxylase: RQ359_001281; biotin carboxyl carrier protein: RQ359_001279.
8) (S)-Methylmalonyl-CoA => (R)-Methylmalonyl-CoA. (R)-Methylmalonyl-CoA <=> (S)-Methylmalonyl-CoA (R02765, EC 5.1.99.1). Catalysed by methylmalonyl-CoA/ethylmalonyl-CoA epimerase: mce (RQ359_001788).
9) (R)-Methylmalonyl-CoA <=> Succinyl-CoA (R00833, EC 5.4.99.2). Catalysed by methylmalonyl-CoA mutase, N-terminal domain: RQ359_001787; methylmalonyl-CoA mutase, C-terminal domain: RQ359_001677.
10) Succinyl-CoA => Succinate semialdehyde. Succinyl-CoA + NADPH + H+ <=> Succinate semialdehyde + NADP+ + CoA (R09280, EC 1.2.1.76). Catalysed by malonyl-CoA/succinyl-CoA reductase (NADPH): asd.
11) Succinate semialdehyde <=> 4-Hydroxybutanoic acid. 4-Hydroxybutanoic acid + NADP+ <=> Succinate semialdehyde + H+ + NADPH (R09281, EC 1.1.1.-). Catalysed by succinate semialdehyde reductase (NADPH): RQ359_000463.
12) 4-Hydroxybutanoic acid => 4-Hydroxybutyryl-CoA. 4-Hydroxybutanoic acid + ATP + CoA <=> 4-Hydroxybutyryl-CoA + AMP + Diphosphate (R09279, EC 6.2.1.40). Catalysed by 4-hydroxybutyrate---CoA ligase (AMP-forming): RQ359_000992; 4-hydroxybutyrate---CoA ligase (AMP-forming): RQ359_000462.
13) 4-Hydroxybutyryl-CoA <=> Crotonoyl-CoA. 4-Hydroxybutyryl-CoA <=> Crotonoyl-CoA + H2O (R10782, EC 4.2.1.120). Catalysed by 4-hydroxybutyryl-CoA dehydratase / vinylacetyl-CoA-Delta-isomerase: RQ359_001001.
14) Crotonoyl-CoA <=> (S)-3-Hydroxybutanoyl-CoA. (S)-3-Hydroxybutanoyl-CoA <=> Crotonoyl-CoA + H2O (R03026, EC 4.2.1.17). Catalysed by enoyl-CoA hydratase / 3-hydroxyacyl-CoA dehydrogenase: RQ359_001617.
15) (S)-3-Hydroxybutanoyl-CoA <=> Acetoacetyl-CoA. (S)-3-Hydroxybutanoyl-CoA + NAD+ <=> Acetoacetyl-CoA + NADH + H+ (R01975, EC 1.1.1.35). Catalysed by enoyl-CoA hydratase / 3-hydroxyacyl-CoA dehydrogenase: RQ359_001617.
16) Acetoacetyl-CoA <=> Acetyl-CoA. 2 Acetyl-CoA <=> CoA + Acetoacetyl-CoA (R00238, EC 2.3.1.9). Catalysed by acetyl-CoA C-acetyltransferase: RQ359_000841, RQ359_001744.

Citrate cycle (TCA cycle, Krebs cycle) (module M00009, complete in this genome)
1) Acetyl-CoA + Oxaloacetate <=> Citrate. Citrate + CoA <=> Acetyl-CoA + H2O + Oxaloacetate (R00351, EC 2.3.3.1, 2.3.3.5). Catalysed by citrate synthase: gltA (RQ359_002010); 2-methylcitrate synthase: RQ359_000332.
2) Citrate => Isocitrate. Citrate <=> cis-Aconitate + H2O (R01325, EC 4.2.1.3). Catalysed by aconitate hydratase: acnA (RQ359_001019). Then: Isocitrate <=> cis-Aconitate + H2O (R01900, EC 4.2.1.3). Catalysed by aconitate hydratase: acnA. Alternatively: Citrate <=> Isocitrate (R01324, EC 4.2.1.3). Catalysed by aconitate hydratase: acnA.
3) Isocitrate => 2-Oxoglutarate. Isocitrate + NADP+ <=> Oxalosuccinate + NADPH + H+ (R01899, EC 1.1.1.42). Catalysed by isocitrate dehydrogenase: RQ359_001559. Then: Oxalosuccinate <=> 2-Oxoglutarate + CO2 (R00268, EC 1.1.1.42). Catalysed by isocitrate dehydrogenase: RQ359_001559. Alternatively: Isocitrate + NADP+ <=> 2-Oxoglutarate + CO2 + NADPH + H+ (R00267, EC 1.1.1.42). Catalysed by isocitrate dehydrogenase: RQ359_001559.
4) 2-Oxoglutarate + Enzyme N6-(lipoyl)lysine => [Dihydrolipoyllysine-residue succinyltransferase] S-succinyldihydrolipoyllysine. Reaction R00621 then R03316 or R01700. No gene is listed for this step.
5) [Dihydrolipoyllysine-residue succinyltransferase] S-succinyldihydrolipoyllysine => Succinyl-CoA + Enzyme N6-(dihydrolipoyl)lysine. Reaction R02570. No gene is listed for this step.
6) Enzyme N6-(dihydrolipoyl)lysine => Enzyme N6-(lipoyl)lysine. Enzyme N6-(dihydrolipoyl)lysine + NAD+ <=> Enzyme N6-(lipoyl)lysine + NADH + H+ (R07618, EC 1.8.1.4). Catalysed by dihydrolipoyl dehydrogenase: RQ359_000569, RQ359_001045, RQ359_001575, RQ359_002127.
  Alternative to steps 4-5: 2-Oxoglutarate <=> Succinyl-CoA. 2 Reduced ferredoxin + Succinyl-CoA + CO2 + 2 H+ <=> 2 Oxidized ferredoxin + 2-Oxoglutarate + CoA (R01197, EC 1.2.7.11, 1.2.7.3). Catalysed by 2-oxoglutarate/2-oxoacid ferredoxin oxidoreductase subunit alpha: RQ359_002214; 2-oxoglutarate/2-oxoacid ferredoxin oxidoreductase subunit beta: RQ359_002215.
7) Succinyl-CoA <=> Succinate. ATP + Succinate + CoA <=> ADP + Orthophosphate + Succinyl-CoA (R00405, EC 6.2.1.5). Catalysed by succinyl-CoA synthetase alpha subunit: sucD (RQ359_001815); succinyl-CoA synthetase beta subunit: RQ359_001814.
8) Succinate <=> Fumarate. Quinone + Succinate <=> Hydroquinone + Fumarate (R02164, EC 1.3.5.1). Catalysed by succinate dehydrogenase flavoprotein subunit: RQ359_001724; succinate dehydrogenase iron-sulfur subunit: RQ359_001725; succinate dehydrogenase cytochrome b subunit: RQ359_001726; succinate dehydrogenase subunit D: RQ359_001727.
9) Fumarate <=> (S)-Malate. (S)-Malate <=> Fumarate + H2O (R01082, EC 4.2.1.2). Catalysed by fumarate hydratase, class II: RQ359_001290.
10) (S)-Malate <=> Oxaloacetate. (S)-Malate + NAD+ <=> Oxaloacetate + NADH + H+ (R00342, EC 1.1.1.37). Catalysed by malate dehydrogenase: RQ359_002014.

Glycolysis, core module involving three-carbon compounds (module M00002, complete in this genome)
1) Glycerone phosphate <=> D-Glyceraldehyde 3-phosphate. D-Glyceraldehyde 3-phosphate <=> Glycerone phosphate (R01015, EC 5.3.1.1). Catalysed by triosephosphate isomerase (TIM): tpiA (RQ359_001490).
2) D-Glyceraldehyde 3-phosphate <=> 3-Phospho-D-glyceroyl phosphate. D-Glyceraldehyde 3-phosphate + Orthophosphate + NAD+ <=> 3-Phospho-D-glyceroyl phosphate + NADH + H+ (R01061, EC 1.2.1.59). Catalysed by glyceraldehyde-3-phosphate dehydrogenase (NAD(P)+) (phosphorylating): RQ359_000846. Alternatively: D-Glyceraldehyde 3-phosphate + Orthophosphate + NADP+ <=> 3-Phospho-D-glyceroyl phosphate + NADPH + H+ (R01063, EC 1.2.1.59). Catalysed by glyceraldehyde-3-phosphate dehydrogenase (NAD(P)+) (phosphorylating): RQ359_000846.
3) 3-Phospho-D-glyceroyl phosphate <=> 3-Phospho-D-glycerate. ATP + 3-Phospho-D-glycerate <=> ADP + 3-Phospho-D-glyceroyl phosphate (R01512, EC 2.7.2.3). Catalysed by phosphoglycerate kinase: RQ359_000847.
4) 3-Phospho-D-glycerate <=> 2-Phospho-D-glycerate. 2-Phospho-D-glycerate <=> 3-Phospho-D-glycerate (R01518, EC 5.4.2.11, 5.4.2.12). Catalysed by 2,3-bisphosphoglycerate-dependent phosphoglycerate mutase: RQ359_001649; 2,3-bisphosphoglycerate-independent phosphoglycerate mutase: RQ359_000424.
5) 2-Phospho-D-glycerate <=> Phosphoenolpyruvate. 2-Phospho-D-glycerate <=> Phosphoenolpyruvate + H2O (R00658, EC 4.2.1.11). Catalysed by enolase 1/2/3: eno (RQ359_000818).
6) Phosphoenolpyruvate => Pyruvate. ATP + Pyruvate <=> ADP + Phosphoenolpyruvate (R00200, EC 2.7.1.40). Catalysed by pyruvate kinase: pyk (RQ359_000496).

Semi-phosphorylative Entner-Doudoroff pathway, gluconate/galactonate => glycerate-3P (module M00633, complete in this genome)
1) D-Gluconic acid => 2-Dehydro-3-deoxy-D-gluconate. D-Gluconic acid <=> 2-Dehydro-3-deoxy-D-gluconate + H2O (R01538, EC 4.2.1.140). Catalysed by gluconate/galactonate dehydratase: RQ359_002106.
2) 2-Dehydro-3-deoxy-D-gluconate => 2-Dehydro-3-deoxy-6-phospho-D-gluconate. ATP + 2-Dehydro-3-deoxy-D-gluconate <=> ADP + 2-Dehydro-3-deoxy-6-phospho-D-gluconate (R01541, EC 2.7.1.178). Catalysed by 2-dehydro-3-deoxyglucono/galactono-kinase: kdgK (RQ359_002108).
3) 2-Dehydro-3-deoxy-6-phospho-D-gluconate <=> D-Glyceraldehyde 3-phosphate + Pyruvate (R05605, EC 4.1.2.55). Catalysed by 2-dehydro-3-deoxy-phosphogluconate/2-dehydro-3-deoxy-6-phosphogalactonate aldolase: RQ359_002107.
4) New starting compound: D-Galactonate => 2-Dehydro-3-deoxy-D-galactonate. D-Galactonate <=> 2-Dehydro-3-deoxy-D-galactonate + H2O (R03033, EC 4.2.1.140). Catalysed by gluconate/galactonate dehydratase: RQ359_002106.
5) 2-Dehydro-3-deoxy-D-galactonate => 2-Dehydro-3-deoxy-6-phospho-D-galactonate. ATP + 2-Dehydro-3-deoxy-D-galactonate <=> ADP + 2-Dehydro-3-deoxy-6-phospho-D-galactonate (R03387, EC 2.7.1.178). Catalysed by 2-dehydro-3-deoxyglucono/galactono-kinase: kdgK.
6) 2-Dehydro-3-deoxy-6-phospho-D-galactonate => D-Glyceraldehyde 3-phosphate. 2-Dehydro-3-deoxy-6-phospho-D-galactonate <=> Pyruvate + D-Glyceraldehyde 3-phosphate (R01064, EC 4.1.2.55). Catalysed by 2-dehydro-3-deoxy-phosphogluconate/2-dehydro-3-deoxy-6-phosphogalactonate aldolase: RQ359_002107.
7) D-Glyceraldehyde 3-phosphate => 3-Phospho-D-glycerate. D-Glyceraldehyde 3-phosphate + NADP+ + H2O <=> 3-Phospho-D-glycerate + NADPH + H+ (R01058, EC 1.2.1.90). Catalysed by glyceraldehyde-3-phosphate dehydrogenase [NAD(P)+]: gapN (RQ359_002109). Alternatively: D-Glyceraldehyde 3-phosphate + NAD+ + H2O <=> 3-Phospho-D-glycerate + NADH + H+ (R10860, EC 1.2.1.90). Catalysed by glyceraldehyde-3-phosphate dehydrogenase [NAD(P)+]: gapN.

Methylcitrate cycle (module M00982, complete in this genome)
1) Oxaloacetate + Propanoyl-CoA <=> 2-Methylcitrate. 2-Methylcitrate + CoA <=> Propanoyl-CoA + Oxaloacetate + H2O (R00931, EC 2.3.3.5). Catalysed by 2-methylcitrate synthase: RQ359_000332.
2) 2-Methylcitrate => 2-Methyl-trans-aconitate. Reaction R11263. No gene is listed for this step.
3) 2-Methyl-trans-aconitate => (Z)-But-2-ene-1,2,3-tricarboxylate. Reaction R11264. No gene is listed for this step.
  Alternative to steps 2-3: 2-Methylcitrate => (Z)-But-2-ene-1,2,3-tricarboxylate. 2-Methylcitrate <=> (Z)-But-2-ene-1,2,3-tricarboxylate + H2O (R04424, EC 4.2.1.79). Catalysed by 2-methylcitrate dehydratase: RQ359_002013.
4) (Z)-But-2-ene-1,2,3-tricarboxylate <=> (2S,3R)-3-Hydroxybutane-1,2,3-tricarboxylate. (2S,3R)-3-Hydroxybutane-1,2,3-tricarboxylate <=> (Z)-But-2-ene-1,2,3-tricarboxylate + H2O (R04425, EC 4.2.1.99). Catalysed by aconitate hydratase A / 2-methylisocitrate dehydratase: acnA.
5) (2S,3R)-3-Hydroxybutane-1,2,3-tricarboxylate <=> Succinate. (2S,3R)-3-Hydroxybutane-1,2,3-tricarboxylate <=> Pyruvate + Succinate (R00409, EC 4.1.3.30). Catalysed by methylisocitrate lyase: prpB (RQ359_002012).
6) Succinate <=> Fumarate. Reaction R02164 (RQ359_001724, RQ359_001725, RQ359_001726, RQ359_001727), as in step 8 of module M00009.
7) Fumarate <=> (S)-Malate. Reaction R01082 (RQ359_001290), as in step 9 of module M00009.
8) (S)-Malate <=> Oxaloacetate. Reaction R00342 (RQ359_002014), as in step 10 of module M00009.

Glycine cleavage system (module M00621, complete in this genome)
1) Glycine + Lipoylprotein <=> [Protein]-S8-aminomethyldihydrolipoyllysine + CO2 (R03425, EC 1.4.4.2). Catalysed by glycine cleavage system P protein (glycine dehydrogenase) subunit 1: gcvPA (RQ359_000822); glycine cleavage system P protein (glycine dehydrogenase) subunit 2: gcvPB (RQ359_000821).
2) [Protein]-S8-aminomethyldihydrolipoyllysine + Tetrahydrofolate <=> Dihydrolipoylprotein + 5,10-Methylenetetrahydrofolate + Ammonia (R04125, EC 2.1.2.10). Catalysed by glycine cleavage system T protein (aminomethyltransferase): gcvT (RQ359_000823).
3) Dihydrolipoylprotein => Lipoylprotein. Dihydrolipoylprotein + NAD+ <=> Lipoylprotein + NADH + H+ (R03815, EC 1.8.1.4). Catalysed by dihydrolipoyl dehydrogenase: RQ359_000569, RQ359_001045, RQ359_001575, RQ359_002127.
4) From the substrate of step 2: Glycine + Tetrahydrofolate => Ammonia + 5,10-Methylenetetrahydrofolate. Glycine + Tetrahydrofolate + NAD+ <=> 5,10-Methylenetetrahydrofolate + Ammonia + CO2 + NADH + H+ (R01221, EC 1.4.1.27). Catalysed by glycine cleavage system P protein (glycine dehydrogenase) subunit 1: gcvPA; glycine cleavage system P protein (glycine dehydrogenase) subunit 2: gcvPB; dihydrolipoyl dehydrogenase: RQ359_000569, RQ359_001045, RQ359_001575, RQ359_002127; glycine cleavage system T protein (aminomethyltransferase): gcvT; glycine cleavage system H protein: gcvH (RQ359_000824), RQ359_001027, RQ359_001319.

Non-phosphorylative Entner-Doudoroff pathway, gluconate/galactonate => glycerate (module M00309, complete in this genome)
1) D-Gluconic acid => 2-Dehydro-3-deoxy-D-gluconate. Reaction R01538 (RQ359_002106), as in step 1 of module M00633.
2) 2-Dehydro-3-deoxy-D-gluconate <=> D-Glyceraldehyde + Pyruvate (R08570, EC 4.1.2.55). Catalysed by 2-dehydro-3-deoxy-phosphogluconate/2-dehydro-3-deoxy-6-phosphogalactonate aldolase: RQ359_002107.
3) New starting compound: D-Galactonate => 2-Dehydro-3-deoxy-D-galactonate. Reaction R03033 (RQ359_002106), as in step 4 of module M00633.
4) 2-Dehydro-3-deoxy-D-galactonate => D-Glyceraldehyde + Pyruvate. 2-Dehydro-3-deoxy-D-galactonate <=> Pyruvate + D-Glyceraldehyde (R10616, EC 4.1.2.55). Catalysed by 2-dehydro-3-deoxy-phosphogluconate/2-dehydro-3-deoxy-6-phosphogalactonate aldolase: RQ359_002107.
5) D-Glyceraldehyde => D-Glycerate. D-Glyceraldehyde + H2O + Acceptor <=> D-Glycerate + Reduced acceptor (R10324, EC 1.2.99.8). Catalysed by glyceraldehyde dehydrogenase large subunit: cutA (RQ359_001124); glyceraldehyde dehydrogenase medium subunit: cutB (RQ359_001122); glyceraldehyde dehydrogenase small subunit: RQ359_001123.

Pentose phosphate pathway, archaea, fructose-6P => ribose-5P (module M00580, complete in this genome)
1) D-Fructose 6-phosphate <=> D-arabino-Hex-3-ulose 6-phosphate. D-arabino-Hex-3-ulose 6-phosphate <=> D-Fructose 6-phosphate (R05339, EC 5.3.1.27). Catalysed by 6-phospho-3-hexuloisomerase: hxlB (RQ359_002324).
2) D-arabino-Hex-3-ulose 6-phosphate <=> D-Ribulose 5-phosphate. D-Ribulose 5-phosphate + Formaldehyde <=> D-arabino-Hex-3-ulose 6-phosphate (R05338, EC 4.1.2.43). Catalysed by 3-hexulose-6-phosphate synthase: RQ359_002366.
3) D-Ribulose 5-phosphate <=> D-Ribose 5-phosphate. D-Ribose 5-phosphate <=> D-Ribulose 5-phosphate (R01056, EC 5.3.1.6). Catalysed by ribose 5-phosphate isomerase A: rpiA (RQ359_000058).

Dicarboxylate-hydroxybutyrate cycle (module M00374, partly present)
1) Acetyl-CoA <=> Pyruvate. 2 Reduced ferredoxin + Acetyl-CoA + CO2 + 2 H+ <=> 2 Oxidized ferredoxin + Pyruvate + CoA (R01196, EC 1.2.7.1, 1.2.7.11). Catalysed by pyruvate ferredoxin oxidoreductase beta subunit: RQ359_000909; pyruvate ferredoxin oxidoreductase delta subunit: RQ359_000911; pyruvate ferredoxin oxidoreductase gamma subunit: RQ359_000912; 2-oxoglutarate/2-oxoacid ferredoxin oxidoreductase subunit alpha: RQ359_002214; 2-oxoglutarate/2-oxoacid ferredoxin oxidoreductase subunit beta: RQ359_002215.
2) Pyruvate => Phosphoenolpyruvate. ATP + Pyruvate + H2O <=> AMP + Phosphoenolpyruvate + Orthophosphate (R00199, EC 2.7.9.2). Catalysed by pyruvate, water dikinase: ppsA (RQ359_000792).
3) Phosphoenolpyruvate => Oxaloacetate. Orthophosphate + Oxaloacetate <=> H2O + Phosphoenolpyruvate + CO2 (R00345, EC 4.1.1.31). Catalysed by phosphoenolpyruvate carboxylase: ppcA (RQ359_001670).
4) Oxaloacetate <=> (S)-Malate. Reaction R00342 (RQ359_002014), as in step 10 of module M00009.
5) (S)-Malate <=> Fumarate. Reaction R01082 (RQ359_001290), as in step 9 of module M00009.
6) Fumarate <=> Succinate. Reaction R02164 (RQ359_001724, RQ359_001725, RQ359_001726, RQ359_001727), as in step 8 of module M00009.
7) Succinate <=> Succinyl-CoA. Reaction R00405 (sucD, RQ359_001814), as in step 7 of module M00009.
8) Succinyl-CoA => Succinate semialdehyde. Reaction R09280 (asd), as in step 10 of module M00375.
9) Succinate semialdehyde <=> 4-Hydroxybutanoic acid. Reaction R09281 (RQ359_000463), as in step 11 of module M00375.
10) 4-Hydroxybutanoic acid => 4-Hydroxybutyryl-CoA. Reaction R09279 (RQ359_000992, RQ359_000462), as in step 12 of module M00375.
11) 4-Hydroxybutyryl-CoA <=> Crotonoyl-CoA. Reaction R10782 (RQ359_001001), as in step 13 of module M00375.
12) Crotonoyl-CoA <=> (S)-3-Hydroxybutanoyl-CoA. Reaction R03026 (RQ359_001617), as in step 14 of module M00375.
13) (S)-3-Hydroxybutanoyl-CoA <=> Acetoacetyl-CoA. Reaction R01975 (RQ359_001617), as in step 15 of module M00375.
14) Acetoacetyl-CoA <=> Acetyl-CoA. Reaction R00238 (RQ359_000841, RQ359_001744), as in step 16 of module M00375.

Formaldehyde assimilation, serine pathway (module M00346, partly present)
1) Glycine => L-Serine. 5,10-Methylenetetrahydrofolate + Glycine + H2O <=> Tetrahydrofolate + L-Serine (R00945, EC 2.1.2.1). Catalysed by glycine hydroxymethyltransferase: glyA (RQ359_000844).
2) L-Serine => Hydroxypyruvate. Reaction R00588. No gene is listed for this step.
3) Hydroxypyruvate => D-Glycerate. Reaction R01388. No gene is listed for this step.
4) D-Glycerate => 2-Phospho-D-glycerate. D-Glycerate + ATP <=> 2-Phospho-D-glycerate + ADP (R08572, EC 2.7.1.165). Catalysed by glycerate 2-kinase: RQ359_000526.
5) 2-Phospho-D-glycerate <=> Phosphoenolpyruvate. Reaction R00658 (eno), as in step 5 of module M00002.
6) Phosphoenolpyruvate => Oxaloacetate. Reaction R00345 (ppcA), as in step 3 of module M00374.
7) Oxaloacetate <=> (S)-Malate. Reaction R00342 (RQ359_002014), as in step 10 of module M00009.
8) (S)-Malate => L-Malyl-CoA. Reaction R01256. No gene is listed for this step.
9) L-Malyl-CoA <=> Glyoxylate. Reaction R00473. No gene is listed for this step.
10) Glyoxylate => Glycine. Reaction R00588. No gene is listed for this step.

Pentose phosphate pathway, non-oxidative phase, fructose-6P => ribose-5P (module M00007, partly present)
1) D-Fructose 6-phosphate + D-Glyceraldehyde 3-phosphate <=> D-Erythrose 4-phosphate + D-Xylulose 5-phosphate (R01067, EC 2.2.1.1). Catalysed by transketolase: RQ359_000382, RQ359_000383.
2) D-Erythrose 4-phosphate + D-Fructose 6-phosphate <=> Sedoheptulose 7-phosphate + D-Glyceraldehyde 3-phosphate. Reaction R08575. No gene is listed for this step.
3) Sedoheptulose 7-phosphate + D-Glyceraldehyde 3-phosphate <=> D-Ribose 5-phosphate + D-Xylulose 5-phosphate (R01641, EC 2.2.1.1). Catalysed by transketolase: RQ359_000382, RQ359_000383.
4) D-Xylulose 5-phosphate <=> D-Ribulose 5-phosphate. Reaction R01529. No gene is listed for this step.
5) D-Ribulose 5-phosphate <=> D-Ribose 5-phosphate. Reaction R01056 (rpiA), as in step 3 of module M00580.

Further reactions
  (2S)-Ethylmalonyl-CoA <=> (2R)-Ethylmalonyl-CoA (R09979, EC 5.1.99.1). Catalysed by methylmalonyl-CoA/ethylmalonyl-CoA epimerase: mce.
  D-Glyceraldehyde 3-phosphate + Glycerone phosphate <=> D-Fructose 1,6-bisphosphate. D-Fructose 1,6-bisphosphate <=> Glycerone phosphate + D-Glyceraldehyde 3-phosphate (R01068, EC 4.1.2.13). Catalysed by fructose 1,6-bisphosphate aldolase/phosphatase: fbp (RQ359_000061); fructose-bisphosphate aldolase, class I: RQ359_002154.
  D-Fructose 1,6-bisphosphate => D-Fructose 6-phosphate. D-Fructose 1,6-bisphosphate + H2O <=> D-Fructose 6-phosphate + Orthophosphate (R00762, EC 3.1.3.11). Catalysed by fructose 1,6-bisphosphate aldolase/phosphatase: fbp.
  D-Erythrose 4-phosphate + Glycerone phosphate => Sedoheptulose 1,7-bisphosphate. Sedoheptulose 1,7-bisphosphate <=> Glycerone phosphate + D-Erythrose 4-phosphate (R01829, EC 4.1.2.13). Catalysed by fructose-bisphosphate aldolase, class I: RQ359_002154.
  (S)-Malate <=> Pyruvate. (S)-Malate + NAD+ <=> Pyruvate + CO2 + NADH + H+ (R00214, EC 1.1.1.38). Catalysed by malate dehydrogenase (oxaloacetate-decarboxylating): RQ359_000015.
  Acetate => Acetyl-CoA. ATP + Acetate + CoA <=> AMP + Diphosphate + Acetyl-CoA (R00235, EC 6.2.1.1). Catalysed by acetyl-CoA synthetase: acs (RQ359_002194).
  Propanoyl-CoA => Propenoyl-CoA. Electron-transferring flavoprotein + Propanoyl-CoA <=> Reduced electron-transferring flavoprotein + Propenoyl-CoA (R04432, EC 1.3.8.1). Catalysed by butyryl-CoA dehydrogenase: RQ359_002310.
  3-Phospho-D-glycerate => 3-Phosphonooxypyruvate. 3-Phospho-D-glycerate + NAD+ <=> 3-Phosphonooxypyruvate + NADH + H+ (R01513, EC 1.1.1.95). Catalysed by D-3-phosphoglycerate dehydrogenase / 2-oxoglutarate reductase: RQ359_000811.
  D-Ribose 5-phosphate <=> 5-Phospho-alpha-D-ribose 1-diphosphate. ATP + D-Ribose 5-phosphate <=> AMP + 5-Phospho-alpha-D-ribose 1-diphosphate (R01049, EC 2.7.6.1). Catalysed by ribose-phosphate pyrophosphokinase: RQ359_000975.
  2-Oxoglutarate <=> L-Glutamate. L-Glutamate + NADP+ + H2O <=> 2-Oxoglutarate + Ammonia + NADPH + H+ (R00248, EC 1.4.1.3). Catalysed by glutamate dehydrogenase (NAD(P)+): RQ359_001691.
  Pyruvate => Acetyl-CoA. Pyruvate + CoA + NAD+ <=> Acetyl-CoA + CO2 + NADH + H+ (R00209, EC 1.2.1.104). Catalysed by dihydrolipoyl dehydrogenase: RQ359_000569, RQ359_001045, RQ359_001575, RQ359_002127.
  Butanoyl-CoA => Crotonoyl-CoA. Butanoyl-CoA + FAD <=> FADH2 + Crotonoyl-CoA (R01175, EC 1.3.8.1). Catalysed by butyryl-CoA dehydrogenase: RQ359_002310.
  2-Oxoglutarate => Succinyl-CoA. 2-Oxoglutarate + CoA + NAD+ <=> Succinyl-CoA + CO2 + NADH + H+ (R08549, EC 1.2.1.105). Catalysed by dihydrolipoyl dehydrogenase: RQ359_000569, RQ359_001045, RQ359_001575, RQ359_002127.
  L-Serine => Ammonia + Pyruvate. L-Serine <=> Pyruvate + Ammonia (R00220, EC 4.3.1.19). Catalysed by threonine dehydratase: ilvA (RQ359_000035).
  D-Glucose + NADP+ <=> D-Glucono-1,5-lactone + NADPH + H+ (R07147, EC 1.1.1.359). Catalysed by aldose 1-dehydrogenase [NAD(P)+]: RQ359_001431.

Modules complete in this genome
  Non-phosphorylative Entner-Doudoroff pathway, gluconate/galactonate => glycerate (M00309)
  Citrate cycle, first carbon oxidation, oxaloacetate => 2-oxoglutarate (M00010)
  Citrate cycle, second carbon oxidation, 2-oxoglutarate => oxaloacetate (M00011)
  Glycolysis, core module involving three-carbon compounds (M00002)
  PRPP biosynthesis, ribose-5P => PRPP (M00005)
  Hydroxypropionate-hydroxybutylate cycle (M00375)
  Citrate cycle (TCA cycle, Krebs cycle) (M00009)
  Propanoyl-CoA metabolism, propanoyl-CoA => succinyl-CoA (M00741)
  Glycine cleavage system (M00621)
  Semi-phosphorylative Entner-Doudoroff pathway, gluconate/galactonate => glycerate-3P (M00633)
  Pentose phosphate pathway, archaea, fructose-6P => ribose-5P (M00580)
  CAM (Crassulacean acid metabolism), dark (M00168)
  Methylcitrate cycle (M00982)
